418136.12 (emmamglass/Bacterial_Pathogens_GENRE_Database): Primary bile acid biosynthesis
Organism: Francisella tularensis subsp. tularensis WY96-3418
4 reactions and 3 genes.
The model file names no subsystems; reactions are grouped by the subsystem or pathway that their identifiers have in BiGG, VMH, KEGG or MetaCyc, so a group may be only a fragment of its pathway.
The model names genes by KEGG entries, such as mtun:MTUNDRAET4_3160. These are probably homologs, not this organism's own genes.

reaction | equation | compartment | EC | gene rule | PMID
rxn02795_c: Glycochenodeoxycholate amidohydrolase | Glycochenodeoxycholate + H2O <-> Chenodiol + Glycine | cytosol | 3.5.1.24 | mtun:MTUNDRAET4_3160 or nsa:Nitsa_1273 or bvs:BARVI_00680 | -
rxn04068_c: Glycocholate amidohydrolase | Glycocholate + H2O <-> Cholate + Glycine | cytosol | 3.5.1.24 | mtun:MTUNDRAET4_3160 or nsa:Nitsa_1273 or bvs:BARVI_00680 | -
rxn02015_c: Taurocholate amidohydrolase | Taurocholate + H2O <-> Taurine + Cholate | cytosol | 3.5.1.24 | mtun:MTUNDRAET4_3160 or nsa:Nitsa_1273 or bvs:BARVI_00680 | -
rxn02796_c: chenodeoxycholoyltaurine amidohydrolase | Taurochenodeoxycholate + H2O <-> Taurine + Chenodiol | cytosol | 3.5.1.24, 3.5.1.74 | mtun:MTUNDRAET4_3160 or nsa:Nitsa_1273 or bvs:BARVI_00680 | -

Genes: mtun:MTUNDRAET4_3160, nsa:Nitsa_1273, bvs:BARVI_00680